One subsystem of pol1_transposed_filled_constrained (YahyaFarooqi/AntiGEM), a genome-scale metabolic model of Bacillus subtilis subsp. subtilis str. 168: 3 reactions and 4 genes.
The model file names no subsystems; reactions are grouped by the subsystem or pathway that their identifiers have in BiGG, VMH, KEGG or MetaCyc, so a group may be only a fragment of its pathway.

1. 2-oxoisovalerate dehydrogenase (acylating; 4-methyl-2-oxopentaoate), EC 1.2.1.25
   4-Methyl-2-oxopentanoate + CoA + NAD+ <=> CO2 + Isovaleryl-CoA + NADH  (cytosol)
   Genes: bkdAA and bkdAB and bkdB and lpdV

2. 2-oxoisovalerate dehydrogenase (acylating; 3-methyl-2-oxobutanoate), EC 1.2.1.25
   3-Methyl-2-oxobutanoate + CoA + NAD+ => CO2 + Isobutyryl-CoA + NADH  (cytosol)
   Genes: bkdAA and bkdAB and bkdB and lpdV

3. 2-oxoisovalerate dehydrogenase (acylating; 3-methyl-2-oxopentanoate), EC 1.2.1.25
   (S)-3-Methyl-2-oxopentanoate + CoA + NAD+ => 2-Methylbutanoyl-CoA + CO2 + NADH  (cytosol)
   Genes: bkdAA and bkdAB and bkdB and lpdV

Subsystem: Valine, leucine and isoleucine degradation